AGORA2 Klebsiella pneumoniae KP 11: Peptide metabolism
Organism: Klebsiella pneumoniae KP 11
18 reactions and 8 genes.
Reactions are grouped by the subsystem they have in other AGORA2 strains.

1. Hydrolysis of L-alanyl-L-aspartate, EC 3.4.11.23
   L-alanyl-L-aspartate + H2O <=> L-alanine + L-aspartate  (cytoplasm)
   Genes: HK52_RS10130 or HK52_RS03960 or HK52_RS20475 or HK52_RS04810 or HK52_RS11265 or HK52_RS06075 or WP_004174836.1 or HK52_RS19945 or HK52_RS06075

2. Hydrolysis of L-alanyl-L-glutamine, EC 3.4.11.23
   L-alanyl-L-glutamine + H2O <=> L-alanine + L-glutamine  (cytoplasm)
   Genes: HK52_RS10130 or HK52_RS03960 or HK52_RS20475 or HK52_RS04810 or HK52_RS11265 or HK52_RS06075 or HK52_RS19945 or WP_004174836.1 or HK52_RS06075

3. Hydrolysis of L-alanyl-L-glutamate, EC 3.4.11.23
   L-alanyl-L-glutamate + H2O <=> L-alanine + L-glutamate  (cytoplasm)
   Genes: HK52_RS03960 or HK52_RS10130 or HK52_RS20475 or HK52_RS04810 or HK52_RS11265 or HK52_RS06075 or HK52_RS19945 or WP_004174836.1 or HK52_RS06075

4. Hydrolysis of L-alanylglycine, EC 3.4.11.23
   L-alanylglycine + H2O <=> L-alanine + Glycine  (cytoplasm)
   Genes: HK52_RS03960 or HK52_RS10130 or HK52_RS20475 or HK52_RS04810 or HK52_RS11265 or HK52_RS06075 or HK52_RS19945 or WP_004174836.1 or HK52_RS06075

5. Hydrolysis of L-alanyl-L-histidine, EC 3.4.11.23
   L-alanyl-L-histidine + H2O <=> L-alanine + L-histidine  (cytoplasm)
   Genes: HK52_RS03960 or HK52_RS10130 or HK52_RS20475 or HK52_RS04810 or HK52_RS11265 or HK52_RS06075 or WP_004174836.1 or HK52_RS19945 or HK52_RS06075

6. Hydrolysis of L-alanyl-L-leucine, EC 3.4.11.23
   L-alanyl-L-leucine + H2O <=> L-alanine + L-leucine  (cytoplasm)
   Genes: HK52_RS03960 or HK52_RS10130 or HK52_RS20475 or HK52_RS04810 or HK52_RS11265 or HK52_RS06075 or HK52_RS19945 or WP_004174836.1 or HK52_RS06075

7. Hydrolysis of L-alanyl-L-threonine, EC 3.4.11.23
   L-alanyl-L-threonine + H2O <=> L-alanine + L-threonine  (cytoplasm)
   Genes: HK52_RS10130 or HK52_RS03960 or HK52_RS20475 or HK52_RS04810 or HK52_RS11265 or HK52_RS06075 or HK52_RS19945 or WP_004174836.1 or HK52_RS06075

8. Hydrolysis of L-methionyl-L-alanine, EC 3.4.11.23
   H2O + L-methionyl-L-alanine <=> L-alanine + L-methionine  (cytoplasm)
   Genes: HK52_RS03960 or HK52_RS10130 or HK52_RS20475 or HK52_RS04810 or HK52_RS11265 or HK52_RS06075 or HK52_RS19945 or WP_004174836.1 or HK52_RS06075

9. Hydrolysis of Glycyl-L-methionine, EC 3.4.11.23
   Glycyl-L-methionine + H2O <=> Glycine + L-methionine  (cytoplasm)
   Genes: HK52_RS03960 or HK52_RS10130 or HK52_RS20475 or HK52_RS04810 or HK52_RS11265 or HK52_RS06075 or HK52_RS19945 or WP_004174836.1 or HK52_RS06075

10. Hydrolysis of Glycyl-L-asparagine, EC 3.4.11.23
   Glycyl-L-asparagine + H2O <=> L-asparagine + Glycine  (cytoplasm)
   Genes: HK52_RS10130 or HK52_RS03960 or HK52_RS20475 or HK52_RS04810 or HK52_RS11265 or HK52_RS06075 or WP_004174836.1 or HK52_RS19945 or HK52_RS06075

11. Hydrolysis of Glycyl-L-aspartate, EC 3.4.11.23
   Glycyl-L-aspartate + H2O <=> L-aspartate + Glycine  (cytoplasm)
   Genes: HK52_RS03960 or HK52_RS10130 or HK52_RS20475 or HK52_RS04810 or HK52_RS11265 or HK52_RS06075 or HK52_RS19945 or WP_004174836.1 or HK52_RS06075

12. Hydrolysis of Glycyl-L-glutamine, EC 3.4.11.23
   Glycyl-L-glutamine + H2O <=> L-glutamine + Glycine  (cytoplasm)
   Genes: HK52_RS10130 or HK52_RS03960 or HK52_RS20475 or HK52_RS04810 or HK52_RS11265 or HK52_RS06075 or WP_004174836.1 or HK52_RS19945 or HK52_RS06075

13. Hydrolysis of Glycyl-L-glutamate, EC 3.4.11.23
   Glycyl-L-glutamate + H2O <=> L-glutamate + Glycine  (cytoplasm)
   Genes: HK52_RS03960 or HK52_RS10130 or HK52_RS20475 or HK52_RS04810 or HK52_RS11265 or HK52_RS06075 or WP_004174836.1 or HK52_RS19945 or HK52_RS06075

14. Hydrolysis of Glycylleucine, EC 3.4.11.2
   Glycylleucine + H2O <=> Glycine + L-leucine  (cytoplasm)
   Genes: HK52_RS03960 or HK52_RS10130 or HK52_RS20475 or HK52_RS04810 or HK52_RS11265 or HK52_RS06075 or HK52_RS19945 or WP_004174836.1 or HK52_RS06075

15. Hydrolysis of Glycylphenylalanine, EC 3.4.11.2
   Glycylphenylalanine + H2O <=> Glycine + L-phenylalanine  (cytoplasm)
   Genes: HK52_RS03960 or HK52_RS10130 or HK52_RS20475 or HK52_RS04810 or HK52_RS11265 or HK52_RS06075 or HK52_RS19945 or WP_004174836.1 or HK52_RS06075

16. Hydrolysis of Prolylglycine, EC 3.4.13.18
   Glycylproline + H2O <=> Glycine + L-proline  (cytoplasm)
   Genes: HK52_RS10130 or HK52_RS03960 or HK52_RS20475 or HK52_RS04810 or HK52_RS11265 or HK52_RS06075 or WP_004174836.1 or HK52_RS19945 or HK52_RS06075

17. Hydrolysis of Glycyl-L-tyrosine, EC 3.4.11.23
   Glycyl-L-tyrosine + H2O <=> Glycine + L-tyrosine  (cytoplasm)
   Genes: HK52_RS03960 or HK52_RS10130 or HK52_RS20475 or HK52_RS04810 or HK52_RS11265 or HK52_RS06075 or WP_004174836.1 or HK52_RS19945 or HK52_RS06075

18. Gly-Cys aminopeptidase
   Gly-Cys + H2O => L-cysteine + Glycine  (cytoplasm)
   Genes: HK52_RS03960 or HK52_RS10130 or HK52_RS20475 or HK52_RS04810 or HK52_RS11265 or HK52_RS06075 or HK52_RS19945 or WP_004174836.1 or HK52_RS06075

Genes: HK52_RS10130, HK52_RS03960, HK52_RS20475, HK52_RS04810, HK52_RS11265, HK52_RS06075, WP_004174836.1, HK52_RS19945